Flagellar assembly - Streptococcus pneumoniae CGSP14 (serotype 14)
KEGG pathway spw02040
Organism: Streptococcus pneumoniae CGSP14 (serotype 14) (Prokaryotes > Bacteria > Bacilli > Streptococcus)
Projected from a reference pathway through KEGG orthologs, so not all of it need apply to this organism.
Class: Cellular Processes > Cell motility

## Genes
SPCG_0152: ABC transporter, substrate-binding protein [K02424]
rpoD (SPCG_1207): RNA polymerase sigma factor [K03086]
